Rpom_05 (C-CoMP-STC/rpom-fba): ['TYRFUMCAT-PWY']
Organism: an organism or community that the file does not name
4 reactions and 4 genes.

reaction | equation | compartment | EC | gene rule | PMID
4-Hydroxyphenylpyruvate:oxygen oxidoreductase | 3-(4-hydroxyphenyl)pyruvate + oxygen → homogentisate + CO2 | cytosol | 1.13.11.27 | hppD [SPO1426] | -
Homogentisate:oxygen 1,2-oxidoreductase (decyclizing) | homogentisate + oxygen → 4-maleyl-acetoacetate + H+ | cytosol | 1.13.11.5 | hmgA [SPO0686] | -
4-Maleylacetoacetate cis-trans-isomerase | 4-maleyl-acetoacetate → 4-fumaryl-acetoacetate | cytosol | 5.2.1.2 | maiA [SPO0679] | -
4-Fumarylacetoacetate fumarylhydrola | 4-fumaryl-acetoacetate + H2O → acetoacetate + fumarate + H+ | cytosol | 3.7.1.2 | fahA [SPO0685] | -